AGORA 1.03 Lactobacillus mucosae LM1: Sulfur metabolism
Organism: Lactobacillus mucosae LM1
3 reactions and 5 genes.

reaction | equation | compartment | EC | gene rule | PMID
SADT2: Sulfate adenyltransferase | ATP + GTP + Water + sulfate → 5-adenylyl sulfate(2-) + GDP + hydrogenphosphate + Diphosphate | cytosol | 2.7.7.4 | 1130798.3.peg.135 | -
TRDRr: Thioredoxin reductase (EC 1.8.1.9) | proton + Nicotinamide adenine dinucleotide phosphate - reduced + Oxidized thioredoxin ⇌ Nicotinamide adenine dinucleotide phosphate + Reduced thioredoxin | cytosol | - | g.24465.CDS.1280 or g.24465.CDS.1429 | -
TSULST: Thiosulfate thiol sulfurtransferase | 2 Reduced glutathione + thiosulfate(2-) ⇌ Oxidized glutathione + Hydrogen sulfide + Sulfite | cytosol | - | g.24465.CDS.1044 or g.24465.CDS.1963 | -